# O-Antigen repeat unit biosynthesis - Bacillus thuringiensis HD1011
KEGG pathway btw00542
Organism: Bacillus thuringiensis HD1011 (Prokaryotes > Bacteria > Bacilli > Bacillus)
Derived from the reference map by orthology, which does not show that the pathway is active here.
Class: Metabolism > Glycan biosynthesis and metabolism

[Genes]
BF38_928: glycosyl transferase 4 family protein [K02851; EC 2.7.8.33, 2.7.8.35]
